One subsystem of AGORA2 Escherichia coli DEC15C, a genome-scale metabolic model of Escherichia coli DEC15C, version 2.01: 6 reactions and 11 genes.

1. GTP:alpha-D-glucose-1-phosphate guanylyltransferase
   D-Glucose 1-phosphate + GTP + proton -> GDP-glucose + Diphosphate  (cytosol)
   Genes: BE64_RS19885 or WP_000011589.1

2. CDP-3,6-dideoxy-D-glucose 2-epimerase
   CDP-3,6-dideoxy-D-glucose <-> CDP-3,6-dideoxy-D-mannose  (cytosol)
   Genes: BE64_RS04075 or WP_000866673.1

3. ADP:glucose-1-phosphate adenylyltransferase
   ADP + D-Glucose 1-phosphate + proton <-> ADP alpha-D-glucoside(2-) + hydrogenphosphate  (cytosol)
   Genes: WP_001090356.1

4. Glucose-1-Phosphate Thymidylyltransferase, EC 2.7.7.24
   dTTP + D-Glucose 1-phosphate + proton -> dTDP-glucose(2-) + Diphosphate  (cytosol)
   Genes: BE64_RS22680 or BE64_RS04060

5. DTDPglucose 4, 6-Dehydratase, EC 4.2.1.46
   dTDP-glucose(2-) -> dTDP-4-dehydro-6-deoxy-alpha-D-glucose(2-) + Water  (cytosol)
   Genes: BE64_RS04065 or WP_001226604.1

6. ATP:D-ribose-5-phosphate 1-phosphotransferase
   ATP + alpha-D-Ribose 5-phosphate <-> ADP + proton + D-Ribose 1,5-bisphosphate  (cytosol)
   Genes: WP_000068079.1 or BE64_RS17505

Subsystem: Nucleotide sugar metabolism